ecoli_k12 (kshitijtandon/fisabio-gapseq-workshop): guanine and guanosine salvage
Organism: an organism or community that the file does not name
18 reactions and 7 genes.

reaction | equation | compartment | EC | gene rule | PMID
rxn01138_c0: Adenosine:phosphate alpha-D-ribosyltransferase | Phosphate + Adenosine <=> Adenine + Ribose 1-phosphate | cytosol | 2.4.2.1 | NP_416902.1 or NP_417084.1 or NP_418801.1 | -
rxn00139_c0: AMP:diphosphate phospho-D-ribosyltransferase | Adenine + PRPP => PPi + H+ + AMP | cytosol | 2.4.2.7 | NP_414667.4 or NP_415002.1 | -
rxn01859_c0: Deoxyadenosine:orthophosphate ribosyltransferase | Phosphate + Deoxyadenosine <=> Adenine + deoxyribose-1-phosphate | cytosol | 2.4.2.1 | NP_416902.1 or NP_417084.1 or NP_418801.1 | -
rxn01446_c0: Deoxyguanosine:orthophosphate ribosyltransferase | Phosphate + Deoxyguanosine <=> Guanine + deoxyribose-1-phosphate | cytosol | 2.4.2.1 | NP_416902.1 or NP_417084.1 or NP_418799.1 or NP_418801.1 | -
rxn00915_c0: GMP:diphosphate 5-phospho-alpha-D-ribosyltransferase | PRPP + Guanine => PPi + H+ + GMP | cytosol | 2.4.2.22 | NP_414667.4 or NP_414773.1 or NP_415002.1 | -
rxn01548_c0: guanosine:phosphate alpha-D-ribosyltransferase | Phosphate + Guanosine <=> Ribose 1-phosphate + Guanine | cytosol | 2.4.2.1 | NP_416902.1 or NP_417084.1 or NP_418801.1 | -
rxn01358_c0: inosine:phosphate alpha-D-ribosyltransferase | Phosphate + Inosine <=> Ribose 1-phosphate + HYXN | cytosol | 2.4.2.1 | NP_416902.1 or NP_417084.1 or NP_418801.1 | -
rxn00836_c0: IMP:diphosphate phospho-D-ribosyltransferase | PRPP + HYXN => PPi + H+ + IMP | cytosol | 2.4.2.8 | NP_414667.4 | -
rxn01985_c0: Deoxyinosine:orthophosphate ribosyltransferase | Phosphate + Deoxyinosine <=> HYXN + deoxyribose-1-phosphate | cytosol | 2.4.2.1 | NP_416902.1 or NP_417084.1 or NP_418799.1 or NP_418801.1 | -
rxn01799_c0: deoxyuridine:orthophosphate 2-deoxy-D-ribosyltransferase | Phosphate + Deoxyuridine <=> Uracil + deoxyribose-1-phosphate | cytosol | 2.4.2.1 | NP_416902.1 or NP_417084.1 or NP_418799.1 or NP_418801.1 | -
rxn01684_c0: purine-nucleoside:phosphate ribosyltransferase | Phosphate + Nebularine <=> Ribose 1-phosphate + Purine | cytosol | 2.4.2.1 | NP_416902.1 or NP_417084.1 or NP_418801.1 | -
rxn01646_c0: N-Ribosylnicotinamide:orthophosphate ribosyltransferase | Phosphate + N-Ribosylnicotinamide => H+ + Ribose 1-phosphate + Nicotinamide | cytosol | 2.4.2.1 | NP_416902.1 or NP_417084.1 or NP_418801.1 | -
rxn01647_c0: Nicotinate D-ribonucleoside:orthophosphate ribosyltransferase | Phosphate + Nicotinate D-ribonucleoside => H+ + Ribose 1-phosphate + Niacin | cytosol | 2.4.2.1 | NP_416902.1 or NP_417084.1 or NP_418801.1 | -
rxn01649_c0: Xanthosine:orthophosphate ribosyltransferase | Phosphate + Xanthosine => Ribose 1-phosphate + XAN | cytosol | 2.4.2.1 | NP_416902.1 or NP_417084.1 or NP_418801.1 | -
rxn01544_c0: XMP:pyrophosphate phosphoribosyltransferase | PRPP + XAN => PPi + H+ + XMP | cytosol | 2.4.2.22 | NP_414667.4 or NP_414773.1 | -
rxn11765_c0: 6-thioinosine 5'-monophosphate:diphosphate phospho-D-ribosyltransferase | PRPP + Mercaptopurine <=> PPi + 6-Thioinosine 5'-monophosphate | cytosol | 2.4.2.8 | NP_414667.4 | -
rxn11766_c0: 6-methylthiopurine 5'-monophosphate ribonucleotide:diphosphate phospho-D-ribosyltransferase | PRPP + 6-Methylmercaptopurine => PPi + 6-Methylthioinosine-5'-monophosphate | cytosol | 2.4.2.8 | NP_414667.4 | -
rxn11773_c0: 6-thioguanosine monophosphate:diphosphate phospho-D-ribosyltransferase | PRPP + Thioguanine <=> PPi + 6-Thioguanosine monophosphate | cytosol | 2.4.2.8 | NP_414667.4 | -

Genes: NP_414667.4, NP_415002.1, NP_414773.1, NP_416902.1, NP_417084.1, NP_418801.1, NP_418799.1